Exchange and demand reactions in Escherichia coli str. K-12 substr. MG1655 (part 2 of 2)
Subsystem of iML1515_TRBA (SchubertP/DeleteriousGenes), a genome-scale metabolic model of Escherichia coli str. K-12 substr. MG1655. It holds 2623 reactions.

Boundary reactions, cytosol, leaves the system: ∆rG' for R_DPR; ∆rG' for R_MANptspp; ∆rG' for R_NTD8; ∆rG' for R_GALCTD; ∆rG' for R_MLTG4; ∆rG' for R_UDPGDC; ∆rG' for R_G6PP; ∆rG' for R_GLNS; ∆rG' for R_GTHS; ∆rG' for R_MALTptspp; ∆rG' for R_UDPKAAT; ∆rG' for R_NTD11pp; ∆rG' for R_DKGLCNR2x; ∆rG' for R_ACGS; ∆rG' for R_PDE1; ∆rG' for R_UPLA4FNT; ∆rG' for R_UPLA4FNF; ∆rG' for R_ULA4Ntppi; ∆rG' for R_GLCATr; ∆rG' for R_ALR2; ∆rG' for R_AMALT2; ∆rG' for R_HEPT2; ∆rG' for R_ALAALAr; ∆rG' for R_CYSDabcpp; ∆rG' for R_MOAT3C; ∆rG' for R_ADNK1; ∆rG' for R_RHAT1; ∆rG' for R_GLCabcpp; ∆rG' for R_GALT1; ∆rG' for R_GLCTR2; ∆rG' for R_G2PPpp; ∆rG' for R_UDPGPpp; ∆rG' for R_HEPK1; ∆rG' for R_HEPT3; ∆rG' for R_HEPK2; ∆rG' for R_ALDD3y; ∆rG' for R_R5PP; ∆rG' for R_AGM3PH; ∆rG' for R_HOMt2pp; ∆rG' for R_AGM3PApp; ∆rG' for R_LDH_D2; ∆rG' for R_SUCOAS; ∆rG' for R_SUCBZL; ∆rG' for R_NTP1; ∆rG' for R_LALDO3; ∆rG' for R_NTP10; ∆rG' for R_GDMANE; ∆rG' for R_GPDDA4; ∆rG' for R_PLIPA1E140pp; ∆rG' for R_LPLIPAL2E140; ∆rG' for R_PLIPA1E160pp; ∆rG' for R_GALKr; ∆rG' for R_PLIPA1E161pp; ∆rG' for R_LPLIPAL2E180; ∆rG' for R_LPLIPAL2G161; ∆rG' for R_LPLIPAL2G181; ∆rG' for R_HXCT; ∆rG' for R_2AGPEAT160; ∆rG' for R_PANTS; ∆rG' for R_G3PGabcpp; ∆rG' for R_G3PIabcpp; ∆rG' for R_G1PPpp; ∆rG' for R_GALCTND; ∆rG' for R_GCALDD; ∆rG' for R_HISTP; ∆rG' for R_G3PSabcpp; ∆rG' for R_LPLIPAL2E141; ∆rG' for R_LPLIPAL2E161; ∆rG' for R_AMALT4; ∆rG' for R_NTD11; ∆rG' for R_LPLIPAL2E181; ∆rG' for R_LPLIPAL2G180; ∆rG' for R_LPLIPAL2G141; ∆rG' for R_ORNDC; ∆rG' for R_2AGPGAT180; ∆rG' for R_2AGPGAT181; ∆rG' for R_DHQS; ∆rG' for R_2AGPEAT140; ∆rG' for R_2AGPEAT120; ∆rG' for R_CDAPPA161; ∆rG' for R_2AGPEAT161; ∆rG' for R_2AGPEAT141; ∆rG' for R_2AGPGAT160; ∆rG' for R_PGSA180; ∆rG' for R_PSSA140; ∆rG' for R_2AGPGAT141; ∆rG' for R_FACOAE180; ∆rG' for R_LPLIPAL2ATG181; ∆rG' for R_FACOAE100; ∆rG' for R_FACOAE80; ∆rG' for R_FACOAE60; ∆rG' for R_PLIPA1E120pp; ∆rG' for R_PG161abcpp; ∆rG' for R_PGP120abcpp; ∆rG' for R_CFAS160G; ∆rG' for R_PGP161abcpp; ∆rG' for R_PGP181abcpp; ∆rG' for R_PA120abcpp; ∆rG' for R_PLIPA1G120pp; ∆rG' for R_URAt2pp; ∆rG' for R_FACOAE141; ∆rG' for R_FACOAE161; ∆rG' for R_2AGPGAT120; ∆rG' for R_2AGPEAT180; ∆rG' for R_2AGPEAT181; ∆rG' for R_2AGPGAT140; ∆rG' for R_PLIPA1E181pp; ∆rG' for R_LPLIPAL2ATE181; ∆rG' for R_PA160abcpp; ∆rG' for R_ALAALAabcpp; ∆rG' for R_G3PEabcpp; ∆rG' for R_G3PCabcpp; ∆rG' for R_2AGPGAT161; ∆rG' for R_PA181abcpp; ∆rG' for R_PROGLYabcpp; ∆rG' for R_GTHRDabcpp; ∆rG' for R_PGPP140pp; ∆rG' for R_PGPP141pp; ∆rG' for R_PGPP160pp; ∆rG' for R_SERD_D; ∆rG' for R_CLPNH141pp; ∆rG' for R_CLPNH160pp; ∆rG' for R_CLPNH161pp; ∆rG' for R_AICART; ∆rG' for R_CLPNH181pp; ∆rG' for R_PLIPA1E180pp; ∆rG' for R_FLVRx; ∆rG' for R_PLIPA1G140pp; ∆rG' for R_PLIPA1G161pp; ∆rG' for R_PG160abcpp; ∆rG' for R_FRUpts2pp; ∆rG' for R_PGP140abcpp; ∆rG' for R_PAPA120pp; ∆rG' for R_PAPA140pp; ∆rG' for R_GGPTRCO; ∆rG' for R_PAPA141pp; ∆rG' for R_PAPA160pp; ∆rG' for R_G6Pt6_2pp; ∆rG' for R_PAPA161pp; ∆rG' for R_PAPA180pp; ∆rG' for R_HPYRI; ∆rG' for R_FE3HOXUtex; ∆rG' for R_HYD1pp; ∆rG' for R_AACTOOR; ∆rG' for R_TPRDCOAS; ∆rG' for R_ACGAM1PPpp; ∆rG' for R_GAMptspp; ∆rG' for R_FMNRx; ∆rG' for R_PHEt2rpp; ∆rG' for R_PFK.
Boundary reactions, cytosol, leaves the system: ∆rG' for R_PDX5POi; ∆rG' for R_MDDCP1pp; ∆rG' for R_GUI2; ∆rG' for R_OMBZLM; ∆rG' for R_PLIPA1A181pp; ∆rG' for R_CYTBO3_4pp; ∆rG' for R_GLYCK; ∆rG' for R_GPDDA3; ∆rG' for R_2DOXG6PP; ∆rG' for R_OXAMTC; ∆rG' for R_AGMH; ∆rG' for R_MPTG; ∆rG' for R_MPTG2; ∆rG' for R_CDAPPA160; ∆rG' for R_CDAPPA141; ∆rG' for R_MCTP1Bpp; ∆rG' for R_PGSA141; ∆rG' for R_5DOAN; ∆rG' for R_SFGTHi; ∆rG' for R_PYDAMK; ∆rG' for R_DHORDfum; ∆rG' for R_K2L4Aabcpp; ∆rG' for R_FACOAE120; ∆rG' for R_DHNAOT4; ∆rG' for R_AMPMS2; ∆rG' for R_ALR4x; ∆rG' for R_PGPP120; ∆rG' for R_DAGK120; ∆rG' for R_PSSA180; ∆rG' for R_PSSA161; ∆rG' for R_PSSA141; ∆rG' for R_COLIPAabcpp; ∆rG' for R_LPLIPAL1G141pp; ∆rG' for R_LPLIPAL1G180pp; ∆rG' for R_LPLIPAL1G181pp; ∆rG' for R_F6Pt6_2pp; ∆rG' for R_PLIPA2A140pp; ∆rG' for R_PLIPA2A141pp; ∆rG' for R_PLIPA2A180pp; ∆rG' for R_GAM6Pt6_2pp; ∆rG' for R_PLIPA2E141pp; ∆rG' for R_PLIPA2G140pp; ∆rG' for R_PLIPA2G160pp; ∆rG' for R_LPLIPAL1E141pp; ∆rG' for R_LALDO2x; ∆rG' for R_LPLIPAL1E160pp; ∆rG' for R_ASNS1; ∆rG' for R_LPLIPAL1G160pp; ∆rG' for R_LPLIPAL1G161pp; ∆rG' for R_LPLIPAL1G120pp; ∆rG' for R_PLIPA2E140pp; ∆rG' for R_PLIPA2E160pp; ∆rG' for R_PLIPA2A161pp; ∆rG' for R_PLIPA2A181pp; ∆rG' for R_PGSA160; ∆rG' for R_CDAPPA140; ∆rG' for R_MLDCP1App; ∆rG' for R_PDE4; ∆rG' for R_PGSA161; ∆rG' for R_PGPP160; ∆rG' for R_PGPP161; ∆rG' for R_CDAPPA180; ∆rG' for R_AGM4PH; ∆rG' for R_NTP12; ∆rG' for R_PE141abcpp; ∆rG' for R_CDAPPA181; ∆rG' for R_PGSA140; ∆rG' for R_LPLIPAL1A141pp; ∆rG' for R_LPLIPAL1A180pp; ∆rG' for R_LPLIPAL1E140pp; ∆rG' for R_LPLIPAL1E161pp; ∆rG' for R_LPLIPAL1G140pp; ∆rG' for R_PE160abcpp; ∆rG' for R_PE161abcpp; ∆rG' for R_PG140abcpp; ∆rG' for R_PG141abcpp; ∆rG' for R_PG180abcpp; ∆rG' for R_PG181abcpp; ∆rG' for R_AM4PA; ∆rG' for R_PGP141abcpp; ∆rG' for R_PGP160abcpp; ∆rG' for R_PGPP120pp; ∆rG' for R_CLPNH120pp; ∆rG' for R_PGP180abcpp; ∆rG' for R_PAPA181pp; ∆rG' for R_PA140abcpp; ∆rG' for R_CLPNH140pp; ∆rG' for R_PGSA181; ∆rG' for R_PGPP140; ∆rG' for R_PGPP141; ∆rG' for R_MLTGY3pp; ∆rG' for R_PLIPA1G160pp; ∆rG' for R_PG120abcpp; ∆rG' for R_PE140abcpp; ∆rG' for R_CFAS160E; ∆rG' for R_PLIPA1G141pp; ∆rG' for R_LPLIPAL2E160; ∆rG' for R_LPLIPAL2G140; ∆rG' for R_LPLIPAL2G160; ∆rG' for R_CFAS180E; ∆rG' for R_CFAS180G; ∆rG' for R_PAPA160; ∆rG' for R_PAPA180; ∆rG' for R_PAPA181; ∆rG' for R_LPLIPAL2G120; ∆rG' for R_PA141abcpp; ∆rG' for R_PSSA160; ∆rG' for R_PSSA181; ∆rG' for R_DAGK140; ∆rG' for R_DAGK160; ∆rG' for R_DAGK141; ∆rG' for R_DAGK161; ∆rG' for R_PA161abcpp; ∆rG' for R_PA180abcpp; ∆rG' for R_PGPP161pp; ∆rG' for R_PE120abcpp; ∆rG' for R_PE180abcpp; ∆rG' for R_PAPA140; ∆rG' for R_MLTGY1pp; ∆rG' for R_PLIPA1E141pp; ∆rG' for R_PAPA141; ∆rG' for R_PAPA161; ∆rG' for R_CGLYabcpp; ∆rG' for R_PLIPA2A120pp; ∆rG' for R_PLIPA2A160pp; ∆rG' for R_LPLIPAL2E120; ∆rG' for R_PAPA120; ∆rG' for R_MLTGY2pp; ∆rG' for R_PLIPA2E120pp; ∆rG' for R_PLIPA2G141pp; ∆rG' for R_MLTGY4pp; ∆rG' for R_PLIPA2G161pp; ∆rG' for R_LPLIPAL1A120pp; ∆rG' for R_LPLIPAL1A140pp; ∆rG' for R_PE181abcpp; ∆rG' for R_NTP11; ∆rG' for R_LPLIPAL1A181pp; ∆rG' for R_LPLIPAL1E120pp; ∆rG' for R_PGSA120; ∆rG' for R_CDAPPA120; ∆rG' for R_GTHRDabc2pp; ∆rG' for R_OMMBLHX3; ∆rG' for R_PSSA120; ∆rG' for R_UM4PL; ∆rG' for R_2MAHMP; ∆rG' for R_23DAPPAt2pp; ∆rG' for R_NADHPO; ∆rG' for R_PLIPA1A120pp; ∆rG' for R_PLIPA1A140pp; ∆rG' for R_PLIPA1A141pp.
Boundary reactions, cytosol, leaves the system: ∆rG' for R_PLIPA1A160pp; ∆rG' for R_PLIPA1A161pp; ∆rG' for R_PLIPA1A180pp; ∆rG' for R_LPLIPAL2A120; ∆rG' for R_NADH16pp; ∆rG' for R_NADH18pp; ∆rG' for R_GLYBt2pp; ∆rG' for R_DSERt2pp; ∆rG' for R_LYSt3pp; ∆rG' for R_KDUI; ∆rG' for R_OBTFL; ∆rG' for R_NADH17pp; ∆rG' for R_BGLA1; ∆rG' for R_THRt2pp; ∆rG' for R_ARGt3pp; ∆rG' for R_GDPMNP; ∆rG' for R_OPHHX3; ∆rG' for R_AMMQLT8; ∆rG' for R_OROTt2_2pp; ∆rG' for R_CRNDCAL2; ∆rG' for R_DTARTD; ∆rG' for R_CHLt2pp; ∆rG' for R_PLIPA2E161pp; ∆rG' for R_FRULYSE; ∆rG' for R_FRULYSt2pp; ∆rG' for R_PLIPA2G120pp; ∆rG' for R_LPLIPAL1A161pp; ∆rG' for R_LPLIPAL1A160pp; ∆rG' for R_PSCLYSt2pp; ∆rG' for R_LYSt2pp; ∆rG' for R_OXCDC; ∆rG' for R_LPLIPAL2A140; ∆rG' for R_LPLIPAL2A160; ∆rG' for R_LPLIPAL2A161; ∆rG' for R_LPLIPAL2A180; ∆rG' for R_GLYt2pp; ∆rG' for R_ALAt2pp; ∆rG' for R_BALAt2pp; ∆rG' for R_DALAt2pp; ∆rG' for R_FE2tpp; ∆rG' for R_LPLIPAL2A181; ∆rG' for R_UM3PL; ∆rG' for R_THYMt3pp; ∆rG' for R_HACD8; ∆rG' for R_CTECOAI6; ∆rG' for R_ETHAt2pp; ∆rG' for R_FE3abcpp; ∆rG' for R_LIPAabctex; ∆rG' for R_XYLK2; ∆rG' for R_ACACT8r; ∆rG' for R_CTECOAI7; ∆rG' for R_CLIPAabctex; ∆rG' for R_K2L4Aabctex; ∆rG' for R_FDH4pp; ∆rG' for R_FDH5pp; ∆rG' for R_APG3PAT140; ∆rG' for R_LDGUNPD; ∆rG' for R_APG3PAT141; ∆rG' for R_APG3PAT181; ∆rG' for R_APH140; ∆rG' for R_APH160; ∆rG' for R_MINCYCtpp; ∆rG' for R_DOXRBCNtpp; ∆rG' for R_CCGS; ∆rG' for R_APG3PAT160; ∆rG' for R_APG3PAT161; ∆rG' for R_APG3PAT180; ∆rG' for R_CDGS; ∆rG' for R_DHMPTR; ∆rG' for R_NOVBCNtpp; ∆rG' for R_TTRCYCtpp; ∆rG' for R_DHACOAH; ∆rG' for R_MSAR; ∆rG' for R_GDPTPDP; ∆rG' for R_CPMPS; ∆rG' for R_ALDD19xr; ∆rG' for R_MMM; ∆rG' for R_RFAMPtpp; ∆rG' for R_SHCHCS3; ∆rG' for R_ACOLIPAabctex; ∆rG' for R_PYK4; ∆rG' for R_ECA4COLIPAabctex; ∆rG' for R_3OXCOAT; ∆rG' for R_DXYLTD; ∆rG' for R_2DGLCptspp; ∆rG' for R_2DGULRGx; ∆rG' for R_2DGULRGy; ∆rG' for R_ARBTptspp; ∆rG' for R_GNP; ∆rG' for R_POAACR; ∆rG' for R_SUCASPtpp; ∆rG' for R_ACOAD1fr; ∆rG' for R_ALR2x; ∆rG' for R_OMPHHXy; ∆rG' for R_CHLt3pp; ∆rG' for R_13PPDH2; ∆rG' for R_TARTt2_3pp; ∆rG' for R_APCS; ∆rG' for R_GLYBt3pp; ∆rG' for R_TRPtipp; ∆rG' for R_TYRtipp; ∆rG' for R_GHBDHx; ∆rG' for R_APPLDHr; ∆rG' for R_APH141; ∆rG' for R_PHEtipp; ∆rG' for R_G2PP; ∆rG' for R_MALt3pp; ∆rG' for R_CITt3pp; ∆rG' for R_APH161; ∆rG' for R_SHGO; ∆rG' for R_ACOXT; ∆rG' for R_CHOLATEtpp; ∆rG' for R_APH180; ∆rG' for R_CYSItpp; ∆rG' for R_PYK2; ∆rG' for R_PYK3; ∆rG' for R_APH181; ∆rG' for R_GTHPi; ∆rG' for R_SEPHCHCS; ∆rG' for R_DHNCOAS; ∆rG' for R_PYK6; ∆rG' for R_DHNCOAT; ∆rG' for R_FADt; ∆rG' for R_5DGLCNR; ∆rG' for R_AI2abcpp; ∆rG' for R_4HBZt3pp; ∆rG' for R_ILEt3pp; ∆rG' for R_METNA; ∆rG' for R_METt3pp; ∆rG' for R_GSNt3pp; ∆rG' for R_E4PP; ∆rG' for R_PItpp; ∆rG' for R_RU5PP; ∆rG' for R_LEUt3pp; ∆rG' for R_INSt3pp; ∆rG' for R_INDOLEt2rpp; ∆rG' for R_MOX; ∆rG' for R_TYRL; ∆rG' for R_INOSTO; ∆rG' for R_HPYRP; ∆rG' for R_FMNt; ∆rG' for R_APG3PAT120; ∆rG' for R_RHMND; ∆rG' for R_3HBZCT; ∆rG' for R_THRt2rpp; ∆rG' for R_SERt2rpp; ∆rG' for R_4HTHRK; ∆rG' for R_APH120; ∆rG' for R_URATEtpp; ∆rG' for R_PETNT181pp.
Boundary reactions, cytosol, leaves the system: ∆rG' for R_LCARSyi; ∆rG' for R_OMMBLHXy; ∆rG' for R_OPHHXy; ∆rG' for R_PROD3; ∆rG' for R_F1PP; ∆rG' for R_ACP1p; ∆rG' for R_3HPADHi; ∆rG' for R_FORCT; ∆rG' for R_VALt2rpp; ∆rG' for R_DHPTDCs2; ∆rG' for R_VALt3pp; ∆rG' for R_PACCOAE; ∆rG' for R_O16A4COLIPAabctex; ∆rG' for R_COLIPAabctex; ∆rG' for R_ENLIPAabctex; ∆rG' for R_PYROX; ∆rG' for R_GLGC; ∆rG' for R_LYSAM; ∆rG' for R_MECDPS; ∆rG' for R_GOFUCR; ∆rG' for R_RZ5PP; ∆rG' for R_ALLTN; ∆rG' for R_CRNCDH; ∆rG' for R_SPMDAT1; ∆rG' for R_SPMDAT2; ∆rG' for R_DBTS; ∆rG' for R_UHGADA; ∆rG' for R_TAUDO; ∆rG' for R_SERASr; ∆rG' for R_ADSK; ∆rG' for R_SUCptspp; ∆rG' for R_TSULabcpp; ∆rG' for R_AB6PGH; ∆rG' for R_MALTATr; ∆rG' for R_FEOXAMUtex; ∆rG' for R_ARBTNtex; ∆rG' for R_TMAtex; ∆rG' for R_FE3HOXUtpp; ∆rG' for R_PNTOtex; ∆rG' for R_LIPAHT2ex; ∆rG' for R_LIPAHTex; ∆rG' for R_N2Otpp; ∆rG' for R_SO3tex; ∆rG' for R_TCYNTtex; ∆rG' for R_ACANTHAT; ∆rG' for R_CPGNUtex; ∆rG' for R_METDabcpp; ∆rG' for R_DHPTPE; ∆rG' for R_HMBS; ∆rG' for R_DMStex; ∆rG' for R_ACONMT; ∆rG' for R_AMAOTr; ∆rG' for R_MALTptspp; ∆rG' for R_GLCATr; ∆rG' for R_SO2tpp; ∆rG' for R_FACOAE100; ∆rG' for R_FACOAE80; ∆rG' for R_CFAS160G; ∆rG' for R_TPRDCOAS; ∆rG' for R_DHBS; ∆rG' for R_2DOXG6PP; ∆rG' for R_OXAMTC; ∆rG' for R_5DOAN; ∆rG' for R_NTP12; ∆rG' for R_CFAS160E; ∆rG' for R_CFAS180E; ∆rG' for R_CFAS180G; ∆rG' for R_GTHOXtex; ∆rG' for R_NTP11; ∆rG' for R_KDUI; ∆rG' for R_PPAtex; ∆rG' for R_MALCOAMT; ∆rG' for R_CLIPAabctex; ∆rG' for R_K2L4Aabctex; ∆rG' for R_APG3PAT140; ∆rG' for R_APG3PAT141; ∆rG' for R_APG3PAT181; ∆rG' for R_MEOHtrpp; ∆rG' for R_CCGS; ∆rG' for R_APG3PAT160; ∆rG' for R_APG3PAT161; ∆rG' for R_APG3PAT180; ∆rG' for R_DHMPTR; ∆rG' for R_CPMPS; ∆rG' for R_LIPATPT; ∆rG' for R_ACOLIPAabctex; ∆rG' for R_ECA4COLIPAabctex; ∆rG' for R_BTNt2ipp; ∆rG' for R_13PPDH2; ∆rG' for R_APCS; ∆rG' for R_CHTBSptspp; ∆rG' for R_ThDPAT; ∆rG' for R_GHBDHx; ∆rG' for R_APPLDHr; ∆rG' for R_FMNtex; ∆rG' for R_CLBtex; ∆rG' for R_CHOLATEtpp; ∆rG' for R_PCNO; ∆rG' for R_FADtex; ∆rG' for R_METNA; ∆rG' for R_E4PP; ∆rG' for R_PSURItpp; ∆rG' for R_CYSTA; ∆rG' for R_TYRL; ∆rG' for R_APG3PAT120; ∆rG' for R_3HBZCT; ∆rG' for R_ACP1p; ∆rG' for R_PACCOAE; ∆rG' for R_O16A4COLIPAabctex; ∆rG' for R_ENLIPAabctex.
Boundary reactions, cytosol, both ways: ∆rG' for R_NDPK5; ∆rG' for R_SHK3Dr; ∆rG' for R_NDPK6; ∆rG' for R_NDPK8; ∆rG' for R_PTRCTA; ∆rG' for R_APRAUR; ∆rG' for R_PPCK; ∆rG' for R_ALAR; ∆rG' for R_ALATA_L; ∆rG' for R_PPM; ∆rG' for R_ASPTA; ∆rG' for R_FBP; ∆rG' for R_GTHOr; ∆rG' for R_ILETA; ∆rG' for R_VALTA; ∆rG' for R_RBFSa; ∆rG' for R_PSCVT; ∆rG' for R_LEUTAi; ∆rG' for R_IMPD; ∆rG' for R_TMPPP; ∆rG' for R_EDA; ∆rG' for R_RPE; ∆rG' for R_TALA; ∆rG' for R_TKT1; ∆rG' for R_G6PDA; ∆rG' for R_RMI; ∆rG' for R_LYSAM; ∆rG' for R_IPPMIa; ∆rG' for R_ADK4; ∆rG' for R_FUM; ∆rG' for R_OHPBAT; ∆rG' for R_ICHORS_copy2; ∆rG' for R_RBP4E; ∆rG' for R_UGLT; ∆rG' for R_PGAMT; ∆rG' for R_PMANM; ∆rG' for R_GLUR; ∆rG' for R_UAG2E; ∆rG' for R_GLYCL; ∆rG' for R_CMPN; ∆rG' for R_UDPG4E; ∆rG' for R_ICHORS_copy1; ∆rG' for R_GHMT2r; ∆rG' for R_SBTPD; ∆rG' for R_GLTPD; ∆rG' for R_SDPDS; ∆rG' for R_MANAO; ∆rG' for R_TAGURr; ∆rG' for R_UDPGALM; ∆rG' for R_TDPDRE; ∆rG' for R_TDPDRR; ∆rG' for R_UMPK; ∆rG' for R_DDPGALA; ∆rG' for R_PAPPT3; ∆rG' for R_NDPK7; ∆rG' for R_ADNUC; ∆rG' for R_GMHEPPA; ∆rG' for R_S7PI; ∆rG' for R_AGMHE; ∆rG' for R_FADRx; ∆rG' for R_ADK1; ∆rG' for R_NDPK2; ∆rG' for R_NDPK3; ∆rG' for R_NDPK4; ∆rG' for R_SGDS; ∆rG' for R_DAPE; ∆rG' for R_DHDPRy; ∆rG' for R_SDPTA; ∆rG' for R_HSST; ∆rG' for R_DGK1; ∆rG' for R_DTMPK; ∆rG' for R_NDPK1; ∆rG' for R_PGMT; ∆rG' for R_X5PL3E; ∆rG' for R_NADTRHD; ∆rG' for R_M1PD; ∆rG' for R_G3PD2; ∆rG' for R_FCI; ∆rG' for R_AMPN; ∆rG' for R_UGLYCH; ∆rG' for R_PPCSCT; ∆rG' for R_PRMICI; ∆rG' for R_BPNT; ∆rG' for R_PHETA1; ∆rG' for R_PRAMPC; ∆rG' for R_TMPK; ∆rG' for R_AMANAPEr; ∆rG' for R_PSERT; ∆rG' for R_ADNCYC; ∆rG' for R_GND; ∆rG' for R_PPM2; ∆rG' for R_ME2; ∆rG' for R_MOHMT; ∆rG' for R_AHCYSNS; ∆rG' for R_GMPS; ∆rG' for R_SERASr; ∆rG' for R_26DAHtex; ∆rG' for R_HCINNMtex; ∆rG' for R_HPPPNtex; ∆rG' for R_ACtex; ∆rG' for R_ACALDtex; ∆rG' for R_PMPK; ∆rG' for R_ACMANAtex; ∆rG' for R_ACMUMtex; ∆rG' for R_ADK3; ∆rG' for R_SUCCt2_2pp; ∆rG' for R_SUCFUMtpp; ∆rG' for R_TARTRt7pp; ∆rG' for R_AMALT1; ∆rG' for R_THMDt2pp_copy1; ∆rG' for R_NMNt7pp; ∆rG' for R_GLUtex; ∆rG' for R_GLYtex; ∆rG' for R_GLYALDtex; ∆rG' for R_ACGAMT; ∆rG' for R_GLYBtex; ∆rG' for R_GLYCtex; ∆rG' for R_GLYC3Ptex; ∆rG' for R_GLYCLTtex; ∆rG' for R_GTPtex; ∆rG' for R_GUAtex; ∆rG' for R_Htex; ∆rG' for R_H2tex; ∆rG' for R_FACOAL160t2pp; ∆rG' for R_FACOAL180t2pp; ∆rG' for R_O2tpp; ∆rG' for R_PYRt2rpp; ∆rG' for R_THMDt2pp_copy2; ∆rG' for R_XANtpp; ∆rG' for R_DAPtex; ∆rG' for R_TRPt2rpp; ∆rG' for R_URIt2pp_copy1; ∆rG' for R_URIt2pp_copy2; ∆rG' for R_12PPDStex; ∆rG' for R_DDGLCNtex; ∆rG' for R_GALURtex; ∆rG' for R_GALtex; ∆rG' for R_ACACt2pp; ∆rG' for R_GALCTtex; ∆rG' for R_GALCTNtex; ∆rG' for R_GALTtex; ∆rG' for R_DRPA; ∆rG' for R_GAMtex; ∆rG' for R_GBBTNtex; ∆rG' for R_INDOLEtex; ∆rG' for R_CYTK1; ∆rG' for R_L_LACtex; ∆rG' for R_CO2tpp; ∆rG' for R_DHAtpp; ∆rG' for R_ADNt2pp_copy1.
Boundary reactions, cytosol, both ways: ∆rG' for R_ADNt2pp_copy2; ∆rG' for R_CYTK2; ∆rG' for R_ASPt2pp; ∆rG' for R_GUAtpp; ∆rG' for R_GK1; ∆rG' for R_HYXNtpp; ∆rG' for R_HIStex; ∆rG' for R_HXAtex; ∆rG' for R_HYXNtex; ∆rG' for R_IDONtex; ∆rG' for R_ILEtex; ∆rG' for R_INSTtex; ∆rG' for R_INStex; ∆rG' for R_GLCRtex; ∆rG' for R_GLCNtex; ∆rG' for R_GLCURtex; ∆rG' for R_GLNtex; ∆rG' for R_O2tex; ∆rG' for R_OCTAtex; ∆rG' for R_D_LACtex; ∆rG' for R_ORNtex; ∆rG' for R_FRULYStex; ∆rG' for R_MALTtexi; ∆rG' for R_CRNt7pp; ∆rG' for R_GLCtex_copy1; ∆rG' for R_DGSNt2pp; ∆rG' for R_DINSt2pp; ∆rG' for R_DURIt2pp; ∆rG' for R_FUCtpp; ∆rG' for R_GALt2pp; ∆rG' for R_ASPtex; ∆rG' for R_FUMt2_2pp; ∆rG' for R_PHEtex; ∆rG' for R_CYNTt2pp; ∆rG' for R_PItex; ∆rG' for R_DADNt2pp; ∆rG' for R_DCYTt2pp; ∆rG' for R_ACALDtpp; ∆rG' for R_ACt2rpp; ∆rG' for R_DDGLCNt2rpp; ∆rG' for R_RMNtex; ∆rG' for R_MALTTRtexi; ∆rG' for R_MALTTTRtexi; ∆rG' for R_MALTPTtexi; ∆rG' for R_LCTStex; ∆rG' for R_LEUtex; ∆rG' for R_LYStex; ∆rG' for R_LYXtex; ∆rG' for R_MANtex; ∆rG' for R_MAN6Ptex; ∆rG' for R_DURItex; ∆rG' for R_FRUtex; ∆rG' for R_FUCtex; ∆rG' for R_FUMtex; ∆rG' for R_DHBSH; ∆rG' for R_FE2tex; ∆rG' for R_NMNtex; ∆rG' for R_NO2tex; ∆rG' for R_MTHFC; ∆rG' for R_MTHFD; ∆rG' for R_BUTt2rpp; ∆rG' for R_CADVtpp; ∆rG' for R_23CAMPtex; ∆rG' for R_23CCMPtex; ∆rG' for R_23CUMPtex; ∆rG' for R_23CGMPtex; ∆rG' for R_3AMPtex; ∆rG' for R_3CMPtex; ∆rG' for R_ALKP; ∆rG' for R_GDPtex; ∆rG' for R_TMAtex; ∆rG' for R_TREtex; ∆rG' for R_TRPtex; ∆rG' for R_GGGABAH; ∆rG' for R_PNTOtex; ∆rG' for R_TSULtex; ∆rG' for R_TYRtex; ∆rG' for R_URAtex; ∆rG' for R_UREAtex; ∆rG' for R_URItex; ∆rG' for R_ETHSO3tex; ∆rG' for R_BUTSO3tex; ∆rG' for R_LIPOtex; ∆rG' for R_VALtex; ∆rG' for R_XANtex; ∆rG' for R_XYLtex; ∆rG' for R_PPPNtex; ∆rG' for R_ABUTtex; ∆rG' for R_GALBDtex; ∆rG' for R_PTRCtex; ∆rG' for R_PYRtex; ∆rG' for R_GALM2pp; ∆rG' for R_SULFACtex; ∆rG' for R_DSERtex; ∆rG' for R_SERtex; ∆rG' for R_N2Otpp; ∆rG' for R_N2Otex; ∆rG' for R_CRNt8pp; ∆rG' for R_CRNt2rpp; ∆rG' for R_CRNDt2rpp; ∆rG' for R_PEAMNtex; ∆rG' for R_PACALDtex; ∆rG' for R_ACGAL1Ptex; ∆rG' for R_ACGALtex; ∆rG' for R_GLCUR1Ptex; ∆rG' for R_UDPGLCURtex; ∆rG' for R_ISETACtex; ∆rG' for R_UDPGtex; ∆rG' for R_UDPGALtex; ∆rG' for R_ACGAM1Ptex; ∆rG' for R_UACGAMtex; ∆rG' for R_UDPACGALtex; ∆rG' for R_AM4PCP; ∆rG' for R_UM4PCP; ∆rG' for R_NTRIR4pp; ∆rG' for R_SO3tex; ∆rG' for R_TCYNTtex; ∆rG' for R_3UMPtex; ∆rG' for R_MSO3tex; ∆rG' for R_3PEPTabcpp; ∆rG' for R_3GMPtex; ∆rG' for R_FALDtpp; ∆rG' for R_SO4tex; ∆rG' for R_AGMt2pp; ∆rG' for R_AMPTASECG; ∆rG' for R_DOPAtex; ∆rG' for R_4HOXPACDtex; ∆rG' for R_SPMDtex; ∆rG' for R_ETHAtex; ∆rG' for R_G3PStex; ∆rG' for R_SUCCtex; ∆rG' for R_SUCRtex; ∆rG' for R_LALGP; ∆rG' for R_SKMt2pp; ∆rG' for R_GLYC2Ptex; ∆rG' for R_PSERtex; ∆rG' for R_TARTRtex; ∆rG' for R_R5Ptex; ∆rG' for R_THRPtex; ∆rG' for R_TYRPtex; ∆rG' for R_R15BPK; ∆rG' for R_TAURtex; ∆rG' for R_L_LACt2rpp; ∆rG' for R_MALt2_2pp; ∆rG' for R_THRtex; ∆rG' for R_THMDtex; ∆rG' for R_MALTTTRabcpp; ∆rG' for R_CITtex; ∆rG' for R_ACGAtex; ∆rG' for R_DDCAtexi.
Boundary reactions, cytosol, both ways: ∆rG' for R_TTDCAtexi; ∆rG' for R_HDCAtexi; ∆rG' for R_GUACYC; ∆rG' for R_RMNtpp; ∆rG' for R_METDtex; ∆rG' for R_METtex; ∆rG' for R_NO2t2rpp; ∆rG' for R_NO3t7pp; ∆rG' for R_IDONt2rpp; ∆rG' for R_INSt2pp; ∆rG' for R_MNLtex; ∆rG' for R_OCDCAtexi; ∆rG' for R_OCDCEAtexi; ∆rG' for R_G6Ptex; ∆rG' for R_NACtex; ∆rG' for R_NH4tex; ∆rG' for R_H2O2tex; ∆rG' for R_URIH; ∆rG' for R_ADEtex; ∆rG' for R_ADNtex; ∆rG' for R_AGMtex; ∆rG' for R_ALAtex; ∆rG' for R_BALAtex; ∆rG' for R_DALAtex; ∆rG' for R_MANGLYCtex; ∆rG' for R_AMPtex; ∆rG' for R_XTSNH; ∆rG' for R_FRUURt2rpp; ∆rG' for R_FRUURtex; ∆rG' for R_ARBtex; ∆rG' for R_ARGtex; ∆rG' for R_INSH; ∆rG' for R_ASCBtex; ∆rG' for R_GLYCAt2rpp; ∆rG' for R_GLYCAtex; ∆rG' for R_FACOAL140t2pp; ∆rG' for R_BUTtex; ∆rG' for R_AGM4PCP; ∆rG' for R_4PCP; ∆rG' for R_4PCPpp; ∆rG' for R_CHLtex; ∆rG' for R_GLYC3Pt6pp; ∆rG' for R_MMETtex; ∆rG' for R_FE3tex; ∆rG' for R_GLYCtpp; ∆rG' for R_CO2tex; ∆rG' for R_GLUt2rpp; ∆rG' for R_HCINNMt2rpp; ∆rG' for R_GLYALDtpp; ∆rG' for R_CRNtex; ∆rG' for R_DINStex; ∆rG' for R_DHPTPE; ∆rG' for R_DIMPtex; ∆rG' for R_DMStex; ∆rG' for R_GALURt2rpp; ∆rG' for R_CSNtex; ∆rG' for R_GLCNt2rpp; ∆rG' for R_GLCt2pp; ∆rG' for R_UREAtpp; ∆rG' for R_GLYC3Pabcpp; ∆rG' for R_PPPNt2rpp; ∆rG' for R_GLCURt2rpp; ∆rG' for R_ACMUMptspp; ∆rG' for R_CYNTtex; ∆rG' for R_XTSNtex; ∆rG' for R_CYStex; ∆rG' for R_CYTDtex; ∆rG' for R_DADNtex; ∆rG' for R_4PEPTtex; ∆rG' for R_DHAtex; ∆rG' for R_ETOHtex; ∆rG' for R_AGM4PCPpp; ∆rG' for R_CRNCAR; ∆rG' for R_GLYCLTt2rpp; ∆rG' for R_HPPPNt2rpp; ∆rG' for R_DCAtex; ∆rG' for R_DHFR; ∆rG' for R_PRAIi; ∆rG' for R_TYRTA; ∆rG' for R_DCYTtex; ∆rG' for R_ACACtex; ∆rG' for R_ACNAMtex; ∆rG' for R_DGSNtex; ∆rG' for R_H2Stex; ∆rG' for R_H2St1pp; ∆rG' for R_DADK; ∆rG' for R_FORt2pp; ∆rG' for R_MTAN; ∆rG' for R_MMCD; ∆rG' for R_TYMtex; ∆rG' for R_ARGORNt7pp; ∆rG' for R_CMPtex; ∆rG' for R_DUMPtex; ∆rG' for R_XMPtex; ∆rG' for R_3PEPTtex; ∆rG' for R_ANHGMtex; ∆rG' for R_FALDtex; ∆rG' for R_MCITD; ∆rG' for R_CYSDtex; ∆rG' for R_HXAND; ∆rG' for R_GMPtex; ∆rG' for R_IMPtex; ∆rG' for R_G3PItex; ∆rG' for R_G3PGtex; ∆rG' for R_G3PEtex; ∆rG' for R_G3PCtex; ∆rG' for R_UMPtex; ∆rG' for R_G1Ptex; ∆rG' for R_SKMtex; ∆rG' for R_GAL1Ptex; ∆rG' for R_O2Stex; ∆rG' for R_HOMtex; ∆rG' for R_SO2tex; ∆rG' for R_SO2tpp; ∆rG' for R_CYStpp; ∆rG' for R_DAMPtex; ∆rG' for R_DCMPtex; ∆rG' for R_DGMPtex; ∆rG' for R_DTMPtex; ∆rG' for R_ACSERtpp; ∆rG' for R_ACSERtex; ∆rG' for R_LPLIPAL2ATG120; ∆rG' for R_ALAALAtex; ∆rG' for R_DASYN181; ∆rG' for R_LPLIPAL2ATG140; ∆rG' for R_LPLIPAL2ATG141; ∆rG' for R_LPLIPAL2ATG160; ∆rG' for R_LPLIPAL2ATG161; ∆rG' for R_CLPNS180pp; ∆rG' for R_MALtex; ∆rG' for R_NO3tex; ∆rG' for R_CLPNS120pp; ∆rG' for R_TTDCEAtexi; ∆rG' for R_HDCEAtexi; ∆rG' for R_LPLIPAL2ATE120; ∆rG' for R_ALAALAD; ∆rG' for R_LPLIPAL2ATE140; ∆rG' for R_LPLIPAL2ATE160; ∆rG' for R_LPLIPAL2ATE141; ∆rG' for R_LPLIPAL2ATE161; ∆rG' for R_FACOAL141t2pp; ∆rG' for R_HEXt2rpp; ∆rG' for R_D_LACt2pp; ∆rG' for R_RIBtex; ∆rG' for R_THMtex; ∆rG' for R_XYLUtex; ∆rG' for R_CLPNS160pp; ∆rG' for R_CLPNS161pp; ∆rG' for R_ALLtex; ∆rG' for R_34dhpactex.
Boundary reactions, cytosol, both ways: ∆rG' for R_MALTHXtexi; ∆rG' for R_12PPDStpp; ∆rG' for R_PROtex; ∆rG' for R_H2tpp; ∆rG' for R_23DAPPAtex; ∆rG' for R_GSNt2pp; ∆rG' for R_GSNtex; ∆rG' for R_SBTtex; ∆rG' for R_FORtex; ∆rG' for R_DHBS; ∆rG' for R_PGM; ∆rG' for R_DASYN180; ∆rG' for R_RPI; ∆rG' for R_MCTP1App; ∆rG' for R_MCTP2App; ∆rG' for R_GLCtex_copy2; ∆rG' for R_MINOHPtexi; ∆rG' for R_12PPDRtpp; ∆rG' for R_AKGtex; ∆rG' for R_ALLTNtex; ∆rG' for R_ASNtex; ∆rG' for R_ACONIs; ∆rG' for R_ACONTb; ∆rG' for R_PPALtpp; ∆rG' for R_PPALtex; ∆rG' for R_SUCDi; ∆rG' for R_FADRx2; ∆rG' for R_12PPDRtex; ∆rG' for R_GTHRDHpp; ∆rG' for R_PROGLYtex; ∆rG' for R_MDDCP2pp; ∆rG' for R_F6Ptex; ∆rG' for R_MDDCP3pp; ∆rG' for R_GAMAN6Ptex; ∆rG' for R_MLDCP2Bpp; ∆rG' for R_MICITDr; ∆rG' for R_MLDCP2App; ∆rG' for R_MDDCP5pp; ∆rG' for R_MDDCP4pp; ∆rG' for R_CLPNS140pp; ∆rG' for R_CLPNS141pp; ∆rG' for R_PETNT161pp; ∆rG' for R_MDDEP3pp; ∆rG' for R_MDDEP4pp; ∆rG' for R_CGLYtex; ∆rG' for R_GTHOXtex; ∆rG' for R_MLDCP3App; ∆rG' for R_MLDCP1Bpp; ∆rG' for R_2AGPA141tipp; ∆rG' for R_GTHRDtex; ∆rG' for R_5DGLCNt2rpp; ∆rG' for R_GALCTNt2pp; ∆rG' for R_GALCTNLtex; ∆rG' for R_MALDtex; ∆rG' for R_OROTtex; ∆rG' for R_MALDt2_2pp; ∆rG' for R_5DGLCNtex; ∆rG' for R_CRNCAL2; ∆rG' for R_5MTRtex; ∆rG' for R_PPAtex; ∆rG' for R_GALCTNLt2pp; ∆rG' for R_GALCTLO; ∆rG' for R_CTECOAI8; ∆rG' for R_PSCLYStex; ∆rG' for R_THYMtex; ∆rG' for R_LALADGLUtex; ∆rG' for R_LALALGLUtpp; ∆rG' for R_3HPPtex; ∆rG' for R_RFAMPtex; ∆rG' for R_MINCYCtex; ∆rG' for R_MEOHtrpp; ∆rG' for R_DOXRBCNtex; ∆rG' for R_ETOHtrpp; ∆rG' for R_MEOHtex; ∆rG' for R_5MTRtpp; ∆rG' for R_TTRCYCtex; ∆rG' for R_DHNPTE; ∆rG' for R_LALALGLUtex; ∆rG' for R_LALADGLUtpp; ∆rG' for R_THFAT; ∆rG' for R_FOMETRi; ∆rG' for R_3HPPtpp; ∆rG' for R_LIPATPT; ∆rG' for R_VPAMTr; ∆rG' for R_ALAtpp; ∆rG' for R_CH4tex; ∆rG' for R_TARTRDtex; ∆rG' for R_BTNtex; ∆rG' for R_ARBTtex; ∆rG' for R_PYDXtex; ∆rG' for R_PYDXtpp; ∆rG' for R_SUCMALtpp; ∆rG' for R_PYDXNtex; ∆rG' for R_DXYLONtex; ∆rG' for R_PYDAMtex; ∆rG' for R_PYDAMtpp; ∆rG' for R_PSURItex; ∆rG' for R_SUCTARTtpp; ∆rG' for R_AI2tpp; ∆rG' for R_CHTBStex; ∆rG' for R_FMNtex; ∆rG' for R_QUIN2tpp; ∆rG' for R_GLYC2Pabcpp; ∆rG' for R_CRNDtex; ∆rG' for R_CLBtex; ∆rG' for R_FADtex; ∆rG' for R_LEUt2rpp; ∆rG' for R_LCTStpp; ∆rG' for R_2DGLCtex; ∆rG' for R_ILEt2rpp; ∆rG' for R_GLYtpp; ∆rG' for R_URATEtex; ∆rG' for R_CYSTA; ∆rG' for R_CH4t2pp; ∆rG' for R_AI2tex; ∆rG' for R_CYSItex; ∆rG' for R_SERtpp; ∆rG' for R_QUINDHyi; ∆rG' for R_URAtpp; ∆rG' for R_QUINDH; ∆rG' for R_NOVBCNtex; ∆rG' for R_QUIN2tex; ∆rG' for R_4HBZtex.
Boundary reactions, cell, enters the system: compartment density for cell.
Boundary reactions, inner membrane, enters the system: compartment density for im.
Boundary reactions, periplasm, enters the system: compartment density for p.
Boundary reactions, outer membrane, enters the system: compartment density for om.